Clostridium_difficile_CD196_SEED_model (yw595/SEED): Glycolysis / Gluconeogenesis
Organism: Clostridioides difficile CD196
18 reactions and 29 genes.
The model file names no subsystems; reactions are grouped by the subsystem or pathway that their identifiers have in BiGG, VMH, KEGG or MetaCyc, so a group may be only a fragment of its pathway.

- H2O + Salicin-6P ⇌ beta-D-Glucose 6-phosphate + Saligenin in the cytosol. Salicin 6-phosphate glucohydrolase (EC 3.2.1.86), encoded by (peg.2999) or (peg.385) or (peg.3061) or (peg.2856) or (peg.803) or (peg.3016) or (peg.3037) or (peg.3055).
- beta-D-Glucose 6-phosphate ⇌ D-fructose-6-phosphate in the cytosol. beta-D-Glucose 6-phosphate ketol-isomerase (EC 5.3.1.9), encoded by peg.3254.
- D-glucose-6-phosphate ⇌ beta-D-Glucose 6-phosphate in the cytosol. alpha-D-Glucose 6-phosphate ketol-isomerase (EC 5.1.3.15), encoded by peg.3254.
- H2O + Arbutin-6P ⇌ Quinol + beta-D-Glucose 6-phosphate in the cytosol. Arbutin 6-phosphate glucohydrolase (EC 3.2.1.86), encoded by (peg.2999) or (peg.385) or (peg.3061) or (peg.2856) or (peg.803) or (peg.3016) or (peg.3037) or (peg.3055).
- NAD + Phosphate + Glyceraldehyde3-phosphate ⇌ NADH + 1,3-Bisphospho-D-glycerate in the cytosol. D-Glyceraldehyde-3-phosphate:NAD+ oxidoreductase(phosphorylating) (EC 1.2.1.13), encoded by (peg.3134) or (peg.1772).
- ATP + H+ + 3-Phosphoglycerate ⇌ ADP + 1,3-Bisphospho-D-glycerate in the cytosol. ATP:3-phospho-D-glycerate 1-phosphotransferase (EC 2.7.2.3), encoded by peg.3133.
- 2-Phospho-D-glycerate ⇌ 3-Phosphoglycerate in the cytosol. 2-Phospho-D-glycerate 2,3-phosphomutase (EC 5.4.2.4), encoded by peg.3131.
- H2O + NADP + Glyceraldehyde3-phosphate ⇌ NADPH + 2 H+ + 3-Phosphoglycerate in the cytosol. D-glyceraldehyde 3-phosphate:NADP+ oxidoreductase (EC 1.2.1.9), encoded by peg.545.
- 2-Phospho-D-glycerate ⇌ H2O + Phosphoenolpyruvate in the cytosol. 2-Phospho-D-glycerate hydro-lyase (EC 4.2.1.11), encoded by peg.3130.
- ATP + Pyruvate ⇌ ADP + Phosphoenolpyruvate in the cytosol. ATP:pyruvate O2-phosphotransferase (EC 2.7.1.40), encoded by peg.3328.
- NAD + L-Lactate ⇌ NADH + Pyruvate + H+ in the cytosol. (S)-Lactate:NAD+ oxidoreductase (EC 1.1.1.27), encoded by peg.2129.
- Pyruvate + TPP + H+ → CO2 + 2-Hydroxyethyl-ThPP in the cytosol. pyruvate:thiamin diphosphate acetaldehydetransferase (EC 1.2.4.1), encoded by peg.1491.
- Lipoamide + 2-Hydroxyethyl-ThPP ⇌ TPP + S-Acetyldihydrolipoamide in the cytosol. 2-(alpha-Hydroxyethyl)thiamine diphosphate:lipoamide (EC 1.2.4.1), encoded by AUTOCOMPLETION.
- Acetyl-CoA + Dihydrolipoamide ⇌ CoA + S-Acetyldihydrolipoamide in the cytosol. acetyl-CoA:enzyme N6-(dihydrolipoyl)lysine S-acetyltransferase (EC 2.3.1.12), encoded by peg.39.
- Glucose-1-phosphate ⇌ D-glucose-6-phosphate in the cytosol. alpha-D-Glucose 1-phosphate 1,6-phosphomutase (EC 5.4.2.5), encoded by peg.1573.
- NAD + Ethanol ⇌ NADH + H+ + Acetaldehyde in the cytosol. Ethanol:NAD+ oxidoreductase (EC 1.1.1.1), encoded by (peg.2878) or (peg.2811) or (peg.362) or (peg.2920) or (peg.1869) or (peg.3025).
- H2O + NAD + Acetaldehyde → NADH + Acetate + 2 H+ in the cytosol. Acetaldehyde:NAD+ oxidoreductase (EC 1.2.1.5), encoded by peg.2172.
- Glyceraldehyde3-phosphate ⇌ Glycerone-phosphate in the cytosol. D-Glyceraldehyde-3-phosphate ketol-isomerase (EC 5.3.1.1), encoded by peg.3132.

Genes: peg.2999, peg.385, peg.3061, peg.2856, peg.803, peg.3016, peg.3037, peg.3055, peg.1491, peg.3134, peg.1772, peg.3131, peg.2172, peg.3130, peg.3254, peg.3328, peg.2129, peg.1573, peg.3133, peg.2878, peg.2811, peg.362, peg.2920, peg.1869, peg.3025, peg.3132, peg.545, peg.39, AUTOCOMPLETION